Sacccaromyces (27410/group-assignment-2021-Group-69420-lycopene-production-in-S.cerevisiae): genome-scale metabolic model of an organism or community that the file does not name
File Sacccaromyces.xml in the GitHub repository 27410/group-assignment-2021-Group-69420-lycopene-production-in-S.cerevisiae.
Description: This model was built with CarveMe version 1.4.0

The model has 1007 reactions, 754 metabolites and 536 genes. Metabolites by compartment: cytosol 558, extracellular space 113, periplasm 83.
The model file names no subsystems; reactions are grouped by the subsystem or pathway that their identifiers have in BiGG, VMH, KEGG or MetaCyc, so a group may be only a fragment of its pathway.

Subsystems (reactions, genes):
- Exchange and demand reactions: 117, 0
- Cofactor and Prosthetic Group Biosynthesis: 96, 73
- Nucleotide Salvage Pathway: 84, 48
- Transport: 67, 49
- Transport, Inner Membrane: 61, 8
- Alternate Carbon Metabolism: 53, 41
- Glycerophospholipid metabolism: 46, 2
- Transport, extracellular: 45, 63
- Cell Envelope Biosynthesis: 35, 10
- Arginine and proline metabolism: 25, 23
- Purine and Pyrimidine Biosynthesis: 22, 23
- Transport, Outer Membrane Porin: 19, 1
- Methionine Metabolism: 19, 18
- Tyrosine, Tryptophan, and Phenylalanine Metabolism: 18, 18
- Inorganic Ion Transport and Metabolism: 17, 10
- Glycolysis / Gluconeogenesis: 15, 26
- Cysteine Metabolism: 13, 18
- Fatty Acid Metabolism: 13, 6
- Valine, leucine, and isoleucine metabolism: 13, 7
- Histidine metabolism: 11, 13
- Reactions with no subsystem: 11, 4
- Pentose phosphate pathway: 11, 17
- Glycine and Serine Metabolism: 9, 9
- Folate Metabolism: 9, 7
- Threonine and Lysine Metabolism: 9, 4
- Fatty acid synthesis: 9, 3
- Oxidative Phosphorylation: 8, 9
- Membrane Lipid Metabolism: 7, 5
- Nitrogen metabolism: 7, 4
- Alanine and Aspartate Metabolism: 6, 7
- Sterol Biosynthesis: 6, 3
- Citric Acid Cycle: 5, 4
- Pyruvate metabolism: 5, 9
- Fatty acid activation: 5, 5
- Glutamate metabolism: 5, 6
- Anaplerotic Reactions: 5, 6
- Transport, Outer Membrane: 4, 1
- Aromatic Compound degradation: 4, 0
- 4 hydroxyphenylacetate catabolism: 4, 1
- Methylglyoxal Metabolism: 4, 4
- Amino acids and related molecules: 4, 1
- Riboflavin metabolism: 3, 3
- Glycerolipid metabolism: 3, 6
- Purine metabolism: 3, 2
- Pyrimidine metabolism: 3, 3
- Fructose and mannose metabolism: 3, 5
- Glyoxylate and dicarboxylate metabolism: 3, 1
- Glyoxylate Metabolism: 3, 2
- Glycine, serine, alanine, and threonine metabolism: 3, 1
- Lysine biosynthesis: 3, 0
- Aromatic Acid Breakdown: 2, 1
- Nucleotide Metabolism: 2, 2
- Sulfur metabolism: 2, 0
- Butanoate metabolism: 2, 2
- Secondary transporters: 2, 0
- Folate biosynthesis: 2, 0
- Galactose metabolism: 2, 2
- Glutathione metabolism: 2, 6
- Tyrosine metabolism: 2, 1
- Biomass and maintenance functions: 2, 3
- Amino Acid Metabolism: 2, 3
- Thiamine metabolism: 2, 0
- Aminosugars metabolism: 1, 1
- Alternate Carbon, Butanediol Metabolism: 1, 1
- IMP Biosynthesis: 1, 1
- Redox Metabolism: 1, 1
- Carbohydrates and related molecules: 1, 1
- Urea cycle/amino group metabolism: 1, 1
- Cellulose Metabolism: 1, 0
- Fatty Acid Degradation: 1, 5
- Methane metabolism: 1, 1
- Membrane Metabolism: 1, 0
- Other Amino Acid Metabolism: 1, 1
- Lipids: 1, 1
- Fatty acid elongation: 1, 1
- Laminarine Metabolism: 1, 1
- Starch and sucrose metabolism: 1, 6
- Inositol phosphate metabolism: 1, 1
- 1 2 Propanediol Catabolism: 1, 0
- Energy Metabolism: 1, 1
- Nicotinate and nicotinamide metabolism: 1, 1
- NAD Metabolism: 1, 0
- TCA cycle: 1, 2
- CoA Biosynthesis: 1, 1
- Vitamin B6 metabolism: 1, 3
- Pyridoxine Metabolism: 1, 1
- Pentose and glucuronate interconversions: 1, 2
- Nucleotides: 1, 3
- Glycogen and sucrose metabolism: 1, 1
- Phosphate and sulfur: 1, 1
- Cofactor and Prosthetic Group Metabolism: 1, 5
- Tryptophan metabolism: 1, 2

Biomass reaction Biomass reaction: 0.000215957 10-Formyltetrahydrofolate + 0.497466 L-Alanine + 0.000215957 S-Adenosyl-L-methionine + 0.286451 L-Arginine + 0.233442 L-Asparagine + 0.233442 L-Aspartate + 52.4155 ATP + 0.00504062 Calcium + 0.00504062 Chloride + 0.000557809 Coenzyme A + 9.68419e-05 Co2+ + 0.129292 CTP + 0.000686609 Cu2+ + 0.0886878 L-Cysteine + 0.0253397 DATP + 0.0261638 DCTP + 0.0261638 DGTP + 0.0253397 DTTP + 0.000215957 Flavin adenine dinucleotide oxidized + 0.00650293 Fe2+ + 0.00756142 Fe3+ + 0.254849 L-Glutamine + 0.254849 L-Glutamate + 0.59329 Glycine + 0.208303 GTP + 47.0666 H2O + 0.0917461 L-Histidine + 0.281354 L-Isoleucine + 0.189029 Potassium + 0.436303 L-Leucine + 0.332324 L-Lysine + 0.148832 L-Methionine + 0.00840103 Magnesium + 0.000215957 5,10-Methylenetetrahydrofolate + 0.000669178 Mn2+ + 9.68419e-05 Menaquinol 8 + 0.00177318 Nicotinamide adenine dinucleotide + 0.000432883 Nicotinamide adenine dinucleotide phosphate + 0.179414 L-Phenylalanine + 0.214074 L-Proline + 0.000215957 Pyridoxal 5'-phosphate + 0.000215957 Riboflavin + 0.208977 L-Serine + 0.004201 Sulfate + 0.000215957 5,6,7,8-Tetrahydrofolate + 0.000215957 Thiamine diphosphate + 0.245675 L-Threonine + 0.0550478 L-Tryptophan + 0.133541 L-Tyrosine + 0.0968419 Undecaprenyl-diphospho-N-acetylmuramoyl-(N-acetylglucosamine)-L-ala-D-glu-meso-2,6-diaminopimeloyl-D-ala-D-ala + 0.139553 UTP + 0.409798 L-Valine + 0.000330231 Zinc => 52.2462 ADP + 52.2462 H+ + 52.242 Phosphate + 0.749462 Diphosphate